A KEGG organism pathway
Organism: Caloramator sp. Dgby_cultured_2 (Prokaryotes > Bacteria > Clostridia > Caloramator)
Genes are placed on KEGG's reference pathway by orthology. The organism may not use every step.

[Reactions]
di-trans,poly-cis-Undecaprenyl diphosphate => di-trans,poly-cis-Undecaprenyl phosphate. di-trans,poly-cis-Undecaprenyl diphosphate + H2O <=> di-trans,poly-cis-Undecaprenyl phosphate + Orthophosphate (R05627, EC 3.6.1.27). Catalysed by undecaprenyl-diphosphatase: PWK10_13950.
N-Acetyl-alpha-D-glucosaminyl-diphospho-ditrans,octacis-undecaprenol + UDP-N-acetyl-D-mannosamine => N-Acetyl-beta-D-mannosaminyl-(1->4)-N-acetyl-alpha-D-glucosaminyl-diphospho-ditrans,octacis-undecaprenol. UDP-N-acetyl-D-mannosamine + N-Acetyl-alpha-D-glucosaminyl-diphospho-ditrans,octacis-undecaprenol <=> N-Acetyl-beta-D-mannosaminyl-(1->4)-N-acetyl-alpha-D-glucosaminyl-diphospho-ditrans,octacis-undecaprenol + UDP (R06129, EC 2.4.1.187). Catalysed by N-acetylglucosaminyldiphosphoundecaprenol N-acetyl-beta-D-mannosaminyltransferase: PWK10_09365, PWK10_09955.
UDP-D-glucose + 1,2-Diacyl-sn-glycerol => beta-Glc-DAG. UDP-D-glucose + 1,2-Diacyl-sn-glycerol <=> UDP + beta-Glc-DAG (R12898, EC 2.4.1.315). Catalysed by processive 1,2-diacylglycerol beta-glucosyltransferase: PWK10_13635.
UDP-D-glucose + beta-Glc-DAG => Glc2-DAG. UDP-D-glucose + beta-Glc-DAG <=> UDP + Glc2-DAG (R12899, EC 2.4.1.315). Catalysed by processive 1,2-diacylglycerol beta-glucosyltransferase: PWK10_13635.
Phosphatidylglycerol + Glc2-DAG => GroP-Glc2DAG. Phosphatidylglycerol + Glc2-DAG <=> 1,2-Diacyl-sn-glycerol + GroP-Glc2DAG (R12900, EC 2.7.8.20). Catalysed by lipoteichoic acid synthase: PWK10_09935.
Phosphatidylglycerol + GroP-Glc2DAG => Polyglycerolphosphate lipoteichoic acid. n Phosphatidylglycerol + GroP-Glc2DAG <=> n 1,2-Diacyl-sn-glycerol + Polyglycerolphosphate lipoteichoic acid (R12901). Catalysed by lipoteichoic acid synthase: PWK10_09935.
Phosphatidylglycerol + GroP-Gal-Glc-DAG => Polyglycerolphosphate lipoteichoic acid. n Phosphatidylglycerol + GroP-Gal-Glc-DAG <=> n 1,2-Diacyl-sn-glycerol + Polyglycerolphosphate lipoteichoic acid (R12813). Catalysed by lipoteichoic acid synthase: PWK10_09935.

[Other genes on the map]
PWK10_04175: LCP family protein [K01005; EC 2.7.8.-]

The pathway described above: Teichoic acid biosynthesis - Caloramator sp. Dgby_cultured_2
KEGG pathway cald00552
Class: Metabolism > Glycan biosynthesis and metabolism
